Lactobacillus saerimneri DSM 16049 (Tjmoutinho/Lactobacillus): Steroid biosynthesis
Organism: Ligilactobacillus saerimneri DSM 16049
4 reactions and 1 gene.
The model file names no subsystems; reactions are grouped by the subsystem or pathway that their identifiers have in BiGG, VMH, KEGG or MetaCyc, so a group may be only a fragment of its pathway.

reaction | equation | compartment | EC | gene rule | PMID
rxn07312 | S-Adenosyl-L-methionine + Cycloartenol <=> S-Adenosyl-homocysteine + H+ + 24-Methylenecycloartanol | cytosol | 2.1.1.41 | 1122153_._4_._peg_._910 | -
S-Adenosyl-L-methionine:zymosterol C-methyltransferase | S-Adenosyl-L-methionine + Zymosterol <=> S-Adenosyl-homocysteine + H+ + Fecosterol | cytosol | 2.1.1.41 | 1122153_._4_._peg_._910 | -
(S)-2,3-Epoxysqualene mutase (cyclizing, lanosterol-forming) | Lanosterol => Squalene 2,3-oxide | cytosol | 5.4.99.7 | - | -
squalene,NADPH:oxygen oxidoreductase (2,3-epoxidizing) | H2O + NADP + Squalene 2,3-oxide => NADPH + O2 + H+ + Supraene | cytosol | 1.14.13.132, 1.14.99.7 | - | -